Epithelial cell signaling in Helicobacter pylori infection - Helicobacter pylori oki112
KEGG pathway hpyc05120
Organism: Helicobacter pylori oki112 (Prokaryotes > Bacteria > Campylobacterota > Helicobacter)
Genes are placed on KEGG's reference pathway by orthology. The organism may not use every step.
Class: Human Diseases > Infectious disease: bacterial

[Interactions and regulation (reference wiring, genes placed by orthology)]
  HPOKI112_00610 [ureI] is linked to the complex of HPOKI112_00620 [ureC] + HPOKI112_00625 [ureAB] via Urea.
  Ammonia is linked to the complex of HPOKI112_00620 [ureC] + HPOKI112_00625 [ureAB] (relation type not given).
  HPOKI112_04660 [vacA] is linked to Cl- (relation type not given).

[Genes]
  HPOKI112_00620: urease subunit alpha [K01428; EC 3.5.1.5]
  HPOKI112_00610: acid-activated urea channel [K03191]
  HPOKI112_04440: hypothetical protein [K03196; EC 7.4.2.8]
  HPOKI112_07175: conjugal transfer protein TrbB [K03196; EC 7.4.2.8]
  HPOKI112_01140: protease [K08303; EC 3.4.-.-]
  HPOKI112_04660: toxin [K11028]
  HPOKI112_04465: cag pathogenicity island protein Cag1 [K12086]
  HPOKI112_04455: sodium:calcium antiporter [K12088]
  HPOKI112_04450: sodium:calcium antiporter [K12089]
  HPOKI112_04445: sodium:calcium antiporter [K12090]
  HPOKI112_04435: sodium:calcium antiporter [K12091]
  HPOKI112_04425: sodium:calcium antiporter [K12092]
  HPOKI112_04420: sodium:calcium antiporter [K12093]
  HPOKI112_04415: cag pathogenicity island protein [K12094]
  HPOKI112_04410: cag pathogenicity island protein [K12095]
  HPOKI112_04405: cag pathogenicity island protein [K12096]
  HPOKI112_04400: cag pathogenicity island protein [K12097]
  HPOKI112_04395: cag pathogenicity island protein [K12098]
  HPOKI112_04370: sodium:calcium antiporter [K12101]
  HPOKI112_04365: sodium:calcium antiporter [K12102]
  HPOKI112_04360: sodium:calcium antiporter [K12103]
  HPOKI112_04355: sodium:calcium antiporter [K12104]
  HPOKI112_04350: sodium:calcium antiporter [K12105]
  HPOKI112_04345: sodium:calcium antiporter [K12106]
  HPOKI112_04340: sodium:calcium antiporter [K12107]
  HPOKI112_04335: transporter [K12108; EC 7.4.2.8]
  HPOKI112_04330: sodium:calcium antiporter [K12109]
  HPOKI112_04325: sodium:calcium antiporter [K12110]
  HPOKI112_00625: urease subunit beta [K14048; EC 3.5.1.5]
